Flavonoid, isoflavonoid, and polyphenol metabolism in Helicobacter pylori Hp P 25d
Subsystem of AGORA2 Helicobacter pylori Hp P 25d, a genome-scale metabolic model of Helicobacter pylori Hp P 25d, version 2.01. It holds 13 reactions and 8 genes.
Reactions are grouped by the subsystem they have in other AGORA2 strains.

reaction | equation | compartment | EC | gene rule | PMID
Gamma-Coniceine reductase | gamma-Coniceine + NADPH <=> Coniine + NADP+ | cytoplasm | - | WP_001169423.1 | -
hydroxycinnamoyl-CoA:anthocyanidin 3,5-diglucoside 5-O-glucoside-6-O-hydroxycinnamoyltransferase | Caffeoyl-CoA + Pelargonidin 3,5-di-beta-D-glucoside <=> CoA + H+ + Pelargonidin 3-glucoside 5-caffeoylglucoside | cytoplasm | - | AYS40_RS05200 | -
hydroxycinnamoyl-CoA:anthocyanidin 3,5-diglucoside 5-O-glucoside-6-O-hydroxycinnamoyltransferase | Caffeoyl-CoA + Delphinidin 3,5-diglucoside <=> CoA + Delphinidin 3-glucoside 5-caffoyl-glucoside + H+ | cytoplasm | - | AYS40_RS05200 | -
hydroxycinnamoyl-CoA:anthocyanidin 3,5-diglucoside 5-O-glucoside-6-O-hydroxycinnamoyltransferase | 4-coumaroyl-CoA(4-) + Pelargonidin 3,5-di-beta-D-glucoside <=> Pelargonidin 3-O-beta-D-glucoside 5-O-(6-coumaroyl-beta-D-glucoside) + CoA | cytoplasm | - | AYS40_RS05200 | -
hydroxycinnamoyl-CoA:anthocyanidin 3,5-diglucoside 5-O-glucoside-6-O-hydroxycinnamoyltransferase | 4-coumaroyl-CoA(4-) + Delphinidin 3,5-diglucoside <=> Delphinidin 3-O-beta-D-glucoside 5-O-(6-coumaroyl-beta-D-glucoside) + CoA | cytoplasm | - | AYS40_RS05200 | -
hydroxycinnamoyl-CoA:anthocyanidin 3,5-diglucoside 5-O-glucoside-6-O-hydroxycinnamoyltransferase | Caffeoyl-CoA + Cyanin <=> Cyanidin 3-glucoside 5-caffeoylglucoside + CoA + H+ | cytoplasm | - | AYS40_RS05200 | -
hydroxycinnamoyl-CoA:anthocyanidin 3,5-diglucoside 5-O-glucoside-6-O-hydroxycinnamoyltransferase | 4-coumaroyl-CoA(4-) + Cyanin <=> Cyanidin 3-O-beta-D-glucoside 5-O-(6-coumaroyl-beta-D-glucoside) + CoA | cytoplasm | - | AYS40_RS05200 | -
Malonyl-CoA:anthranilate N-malonyltransferase | anthranilate + Malonyl-CoA <=> CoA + N-Malonylanthranilate | cytoplasm | - | AYS40_RS04920 | -
S-adenosyl-L-methionine:16-methoxy-2,3-dihydro-3-hydroxytabersonine N-methyltransferase | 16-Methoxy-2,3-dihydro-3-hydroxytabersonine + S-Adenosyl-L-methionine <=> S-Adenosyl-L-homocysteine + Deacetoxyvindoline + H+ | cytoplasm | - | AYS40_RS07195 or WP_000062729.1 | -
S-Adenosyl-L-methionine:5,7,4-trihydroxyflavone 4-O-methyltransferase | S-Adenosyl-L-methionine + Apigenin <=> Acacetin + S-Adenosyl-L-homocysteine + H+ | cytoplasm | - | AYS40_RS04140 | -
(R)-mandelate:NAD+ 2-oxidoreductase | NAD+ + (R)-Mandelate <=> Benzoylformate + H+ + NADH | cytoplasm | - | WP_000860904.1 or AYS40_RS03115 | -
(R)-(+)-Citronellal:NAD+ Oxidoreductase | H2O + NAD+ + (R)-(+)-Citronellal <=> Citronellate + 2 H+ + NADH | cytoplasm | - | AYS40_RS03115 or WP_000860904.1 | -
(S)-(-)-Citronellal:NAD+ Oxidoreductase | H2O + NAD+ + (S)-3,7-Dimethyloct-6-enal <=> Citronellate + 2 H+ + NADH | cytoplasm | - | WP_000860904.1 or AYS40_RS03115 | -